Pathway: Metabolic pathways - Mycoplasma amphoriforme (part 1 of 2)
KEGG pathway mamp01100
Organism: Mycoplasma amphoriforme (Prokaryotes > Bacteria > Mycoplasmatota > Mycoplasma)
Genes are placed on KEGG's reference pathway by orthology. The organism may not use every step.
Class: Pathway map

Glycolysis (Embden-Meyerhof pathway), glucose => pyruvate (module M00001, complete in this genome):
(1) alpha-D-Glucose <=> alpha-D-Glucose 6-phosphate. ATP + alpha-D-Glucose <=> ADP + alpha-D-Glucose 6-phosphate (R01786, EC 2.7.1.2). Catalysed by glucokinase: MAMA39_04720.
(2) alpha-D-Glucose 6-phosphate <=> D-Fructose 6-phosphate (R13199, EC 5.3.1.9). Catalysed by glucose-6-phosphate isomerase: MAMA39_04340.
(3) D-Fructose 6-phosphate <=> D-Fructose 1,6-bisphosphate. ATP + D-Fructose 6-phosphate <=> ADP + D-Fructose 1,6-bisphosphate (R00756, EC 2.7.1.11). Catalysed by 6-phosphofructokinase 1: MAMA39_04890.
(4) D-Fructose 1,6-bisphosphate <=> Glycerone phosphate + D-Glyceraldehyde 3-phosphate (R01068, EC 4.1.2.13). Catalysed by fructose-bisphosphate aldolase, class II: MAMA39_03080.
(5) Glycerone phosphate <=> D-Glyceraldehyde 3-phosphate. D-Glyceraldehyde 3-phosphate <=> Glycerone phosphate (R01015, EC 5.3.1.1). Catalysed by triosephosphate isomerase (TIM): MAMA39_03610.
(6) D-Glyceraldehyde 3-phosphate <=> 3-Phospho-D-glyceroyl phosphate. D-Glyceraldehyde 3-phosphate + Orthophosphate + NAD+ <=> 3-Phospho-D-glyceroyl phosphate + NADH + H+ (R01061, EC 1.2.1.12). Catalysed by glyceraldehyde 3-phosphate dehydrogenase (phosphorylating): MAMA39_02090.
(7) 3-Phospho-D-glyceroyl phosphate <=> 3-Phospho-D-glycerate. ATP + 3-Phospho-D-glycerate <=> ADP + 3-Phospho-D-glyceroyl phosphate (R01512, EC 2.7.2.3). Catalysed by phosphoglycerate kinase: MAMA39_02080.
(8) 3-Phospho-D-glycerate <=> 2-Phospho-D-glycerate. 2-Phospho-D-glycerate <=> 3-Phospho-D-glycerate (R01518, EC 5.4.2.12). Catalysed by 2,3-bisphosphoglycerate-independent phosphoglycerate mutase: MAMA39_03620.
(9) 2-Phospho-D-glycerate <=> Phosphoenolpyruvate. 2-Phospho-D-glycerate <=> Phosphoenolpyruvate + H2O (R00658, EC 4.2.1.11). Catalysed by enolase 1/2/3: MAMA39_06000.
(10) Phosphoenolpyruvate <=> Pyruvate. ATP + Pyruvate <=> ADP + Phosphoenolpyruvate (R00200, EC 2.7.1.40). Catalysed by pyruvate kinase: MAMA39_04900.

Glycogen biosynthesis, glucose-1P => glycogen/starch (module M00854, complete in this genome):
(1) D-Glucose 1-phosphate <=> UDP-glucose. UTP + D-Glucose 1-phosphate <=> Diphosphate + UDP-glucose (R00289, EC 2.7.7.9). Catalysed by UTP--glucose-1-phosphate uridylyltransferase: MAMA39_04670.
(2) UDP-glucose <=> Amylose. Reaction R00292. No gene is listed for this step.
(3) From the substrate of step 1: D-Glucose 1-phosphate <=> ADP-glucose. ATP + D-Glucose 1-phosphate <=> Diphosphate + ADP-glucose (R00948, EC 2.7.7.27). Catalysed by glucose-1-phosphate adenylyltransferase: MAMA39_04030, MAMA39_04040.
(4) ADP-glucose <=> Amylose. ADP-glucose + Amylose <=> ADP + Amylose (R02421, EC 2.4.1.21). Catalysed by starch synthase: MAMA39_04000.
(5) Amylose <=> Starch (R02110, EC 2.4.1.18). Catalysed by 1,4-alpha-glucan branching enzyme: MAMA39_04010.

Phosphate acetyltransferase-acetate kinase pathway, acetyl-CoA => acetate (module M00579, complete in this genome):
(1) Acetyl-CoA <=> Acetyl phosphate. Acetyl-CoA + Orthophosphate <=> CoA + Acetyl phosphate (R00230, EC 2.3.1.8). Catalysed by phosphate acetyltransferase: MAMA39_00880.
(2) Acetyl phosphate <=> Acetate. ATP + Acetate <=> ADP + Acetyl phosphate (R00315, EC 2.7.2.1). Catalysed by acetate kinase: MAMA39_00500.

UDP-Galf biosynthesis, UDP-Glc => UDP-Galf (module M01004, complete in this genome):
(1) UDP-glucose <=> UDP-alpha-D-galactose (R00291, EC 5.1.3.2). Catalysed by UDP-glucose 4-epimerase: MAMA39_05310.
(2) UDP-alpha-D-galactose <=> UDP-alpha-D-galactofuranose (R00505, EC 5.4.99.9). Catalysed by UDP-galactopyranose mutase: MAMA39_00810.

Reductive pentose phosphate cycle (Calvin cycle) (module M00165, partly present):
(1) CO2 + D-Ribulose 1,5-bisphosphate <=> 3-Phospho-D-glycerate. Reaction R00024. No gene is listed for this step.
(2) 3-Phospho-D-glycerate <=> 3-Phospho-D-glyceroyl phosphate. Reaction R01512 (MAMA39_02080), as in step 7 of module M00001.
(3) 3-Phospho-D-glyceroyl phosphate <=> D-Glyceraldehyde 3-phosphate. Reaction R01061 (MAMA39_02090), as in step 6 of module M00001.
(4) D-Glyceraldehyde 3-phosphate <=> Glycerone phosphate. Reaction R01015 (MAMA39_03610), as in step 5 of module M00001.
(5) D-Glyceraldehyde 3-phosphate + Glycerone phosphate <=> D-Fructose 1,6-bisphosphate. Reaction R01068 (MAMA39_03080), as in step 4 of module M00001.
(6) D-Fructose 1,6-bisphosphate <=> D-Fructose 6-phosphate. Reaction R00762. No gene is listed for this step.
(7) D-Fructose 6-phosphate + D-Glyceraldehyde 3-phosphate <=> D-Erythrose 4-phosphate + D-Xylulose 5-phosphate (R01067, EC 2.2.1.1). Catalysed by transketolase: MAMA39_02610, MAMA39_06520.
(8) D-Erythrose 4-phosphate + Glycerone phosphate <=> Sedoheptulose 1,7-bisphosphate. Sedoheptulose 1,7-bisphosphate <=> Glycerone phosphate + D-Erythrose 4-phosphate (R01829, EC 4.1.2.13). Catalysed by fructose-bisphosphate aldolase, class II: MAMA39_03080.
(9) From the product of step 7: D-Erythrose 4-phosphate + D-Fructose 6-phosphate <=> Sedoheptulose 7-phosphate + D-Glyceraldehyde 3-phosphate. Reaction R08575. No gene is listed for this step.
(10) From the product of step 8: Sedoheptulose 1,7-bisphosphate <=> Sedoheptulose 7-phosphate. Reaction R01845. No gene is listed for this step.
(11) Sedoheptulose 7-phosphate + D-Glyceraldehyde 3-phosphate <=> D-Ribose 5-phosphate + D-Xylulose 5-phosphate (R01641, EC 2.2.1.1). Catalysed by transketolase: MAMA39_02610, MAMA39_06520.
(12) D-Ribose 5-phosphate <=> D-Ribulose 5-phosphate (R01056, EC 5.3.1.6). Catalysed by ribose 5-phosphate isomerase B: MAMA39_01310.
(13) From the product of step 11: D-Xylulose 5-phosphate <=> D-Ribulose 5-phosphate. D-Ribulose 5-phosphate <=> D-Xylulose 5-phosphate (R01529, EC 5.1.3.1). Catalysed by ribulose-phosphate 3-epimerase: MAMA39_04330.
(14) D-Ribulose 5-phosphate <=> D-Ribulose 1,5-bisphosphate. Reaction R01523. No gene is listed for this step.

Riboflavin biosynthesis, plants and bacteria, GTP => riboflavin/FMN/FAD (module M00125, partly present):
(1) GTP <=> 2,5-Diamino-6-(5-phospho-D-ribosylamino)pyrimidin-4(3H)-one. GTP + 4 H2O <=> Formate + 2,5-Diamino-6-(5-phospho-D-ribosylamino)pyrimidin-4(3H)-one + 2 Orthophosphate (R00425, EC 3.5.4.25). Catalysed by 3,4-dihydroxy 2-butanone 4-phosphate synthase / GTP cyclohydrolase II: MAMA39_06040, MAMA39_05660.
(2) 2,5-Diamino-6-(5-phospho-D-ribosylamino)pyrimidin-4(3H)-one <=> 5-Amino-6-(5'-phosphoribosylamino)uracil. 2,5-Diamino-6-(5-phospho-D-ribosylamino)pyrimidin-4(3H)-one + H2O <=> 5-Amino-6-(5'-phosphoribosylamino)uracil + Ammonia (R03459, EC 3.5.4.26). Catalysed by diaminohydroxyphosphoribosylaminopyrimidine deaminase / 5-amino-6-(5-phosphoribosylamino)uracil reductase: MAMA39_06020.
(3) 5-Amino-6-(5'-phosphoribosylamino)uracil <=> 5-Amino-6-(5'-phospho-D-ribitylamino)uracil. 5-Amino-6-(5'-phospho-D-ribitylamino)uracil + NADP+ <=> 5-Amino-6-(5'-phosphoribosylamino)uracil + NADPH + H+ (R03458, EC 1.1.1.193). Catalysed by diaminohydroxyphosphoribosylaminopyrimidine deaminase / 5-amino-6-(5-phosphoribosylamino)uracil reductase: MAMA39_06020.
(4) 5-Amino-6-(5'-phospho-D-ribitylamino)uracil <=> 5-Amino-6-(1-D-ribitylamino)uracil. 5-Amino-6-(5'-phospho-D-ribitylamino)uracil + H2O <=> 5-Amino-6-(1-D-ribitylamino)uracil + Orthophosphate (R07280, EC 3.1.3.104). Catalysed by 5-amino-6-(5-phospho-D-ribitylamino)uracil phosphatase: MAMA39_04140, MAMA39_06990.
(5) New starting compound: D-Ribulose 5-phosphate <=> L-3,4-Dihydroxybutan-2-one 4-phosphate. D-Ribulose 5-phosphate <=> L-3,4-Dihydroxybutan-2-one 4-phosphate + Formate (R07281, EC 4.1.99.12). Catalysed by 3,4-dihydroxy 2-butanone 4-phosphate synthase: MAMA39_06040; 3,4-dihydroxy 2-butanone 4-phosphate synthase / GTP cyclohydrolase II: MAMA39_06040, MAMA39_05660.
(6) 5-Amino-6-(1-D-ribitylamino)uracil + L-3,4-Dihydroxybutan-2-one 4-phosphate <=> 6,7-Dimethyl-8-(D-ribityl)lumazine. 5-Amino-6-(1-D-ribitylamino)uracil + L-3,4-Dihydroxybutan-2-one 4-phosphate <=> 6,7-Dimethyl-8-(D-ribityl)lumazine + 2 H2O + Orthophosphate (R04457, EC 2.5.1.78). Catalysed by 6,7-dimethyl-8-ribityllumazine synthase: MAMA39_06050.
(7) 6,7-Dimethyl-8-(D-ribityl)lumazine <=> Riboflavin. 2 6,7-Dimethyl-8-(D-ribityl)lumazine <=> Riboflavin + 5-Amino-6-(1-D-ribitylamino)uracil (R00066, EC 2.5.1.9). Catalysed by riboflavin synthase: MAMA39_06030.
(8) Riboflavin <=> FMN. Reaction R00549. No gene is listed for this step.
(9) FMN <=> FAD. Reaction R00161. No gene is listed for this step.

Guanine ribonucleotide biosynthesis, IMP => GDP,GTP (module M00050, partly present):
(1) IMP <=> Xanthosine 5'-phosphate. IMP + NAD+ + H2O <=> Xanthosine 5'-phosphate + NADH + H+ (R01130, EC 1.1.1.205). Catalysed by IMP dehydrogenase: MAMA39_03130.
(2) Xanthosine 5'-phosphate <=> GMP. ATP + Xanthosine 5'-phosphate + Ammonia <=> AMP + Diphosphate + GMP (R01230, EC 6.3.5.2). Catalysed by GMP synthase (glutamine-hydrolysing): MAMA39_03280. Alternatively: ATP + Xanthosine 5'-phosphate + L-Glutamine + H2O <=> AMP + Diphosphate + GMP + L-Glutamate (R01231, EC 6.3.5.2). Catalysed by GMP synthase (glutamine-hydrolysing): MAMA39_03280.
(3) GMP <=> GDP. ATP + GMP <=> ADP + GDP (R00332, EC 2.7.4.8). Catalysed by guanylate kinase: MAMA39_04390.
(4) GDP <=> GTP. Reaction R00330. No gene is listed for this step.

Deoxyribonucleotide biosynthesis, ADP/GDP/CDP/UDP => dATP/dGTP/dCTP/dUTP (module M00053, partly present):
(1) ADP <=> dADP. dADP + Thioredoxin disulfide + H2O <=> Thioredoxin + ADP (R02017, EC 1.17.4.1). Catalysed by ribonucleoside-diphosphate reductase alpha chain: MAMA39_03100, MAMA39_04800; ribonucleoside-diphosphate reductase beta chain: MAMA39_04780.
(2) dADP <=> dATP. Reaction R01137. No gene is listed for this step.
(3) New starting compound: GDP <=> dGDP. dGDP + Thioredoxin disulfide + H2O <=> GDP + Thioredoxin (R02019, EC 1.17.4.1). Catalysed by ribonucleoside-diphosphate reductase alpha chain: MAMA39_03100, MAMA39_04800; ribonucleoside-diphosphate reductase beta chain: MAMA39_04780.
(4) dGDP <=> dGTP. Reaction R01857. No gene is listed for this step.
(5) New starting compound: CDP <=> dCDP. dCDP + Thioredoxin disulfide + H2O <=> Thioredoxin + CDP (R02024, EC 1.17.4.1). Catalysed by ribonucleoside-diphosphate reductase alpha chain: MAMA39_03100, MAMA39_04800; ribonucleoside-diphosphate reductase beta chain: MAMA39_04780.
(6) dCDP <=> dCTP. Reaction R02326. No gene is listed for this step.
(7) New starting compound: UDP <=> dUDP. dUDP + Thioredoxin disulfide + H2O <=> Thioredoxin + UDP (R02018, EC 1.17.4.1). Catalysed by ribonucleoside-diphosphate reductase alpha chain: MAMA39_03100, MAMA39_04800; ribonucleoside-diphosphate reductase beta chain: MAMA39_04780.
(8) dUDP <=> dUTP. Reaction R02331. No gene is listed for this step.

Pyrimidine ribonucleotide biosynthesis, UMP => UDP/UTP,CDP/CTP (module M00052, partly present):
(1) UMP <=> UDP. ATP + UMP <=> ADP + UDP (R00158, EC 2.7.4.22). Catalysed by uridylate kinase: MAMA39_00900.
(2) UDP <=> UTP. Reaction R00156. No gene is listed for this step.
(3) UTP <=> CTP. ATP + UTP + Ammonia <=> ADP + Orthophosphate + CTP (R00571, EC 6.3.4.2). Catalysed by CTP synthase: MAMA39_00330. Alternatively: ATP + UTP + L-Glutamine + H2O <=> ADP + Orthophosphate + CTP + L-Glutamate (R00573, EC 6.3.4.2). Catalysed by CTP synthase: MAMA39_00330.
(4) CTP <=> CDP. Reaction R00570. No gene is listed for this step.

C1-unit interconversion, prokaryotes (module M00140, partly present):
(1) Tetrahydrofolate <=> 5,10-Methylenetetrahydrofolate. 5,10-Methylenetetrahydrofolate + Glycine + H2O <=> Tetrahydrofolate + L-Serine (R00945, EC 2.1.2.1). Catalysed by glycine hydroxymethyltransferase: MAMA39_01290.
(2) 5,10-Methylenetetrahydrofolate <=> 5,10-Methenyltetrahydrofolate. 5,10-Methylenetetrahydrofolate + NADP+ <=> 5,10-Methenyltetrahydrofolate + NADPH (R01220, EC 1.5.1.5). Catalysed by methylenetetrahydrofolate dehydrogenase (NADP+) / methenyltetrahydrofolate cyclohydrolase: MAMA39_02940.
(3) 5,10-Methenyltetrahydrofolate <=> 10-Formyltetrahydrofolate. 5,10-Methenyltetrahydrofolate + H2O <=> 10-Formyltetrahydrofolate + H+ (R01655, EC 3.5.4.9). Catalysed by methylenetetrahydrofolate dehydrogenase (NADP+) / methenyltetrahydrofolate cyclohydrolase: MAMA39_02940.
(4) 10-Formyltetrahydrofolate <=> Tetrahydrofolate. Reaction R00943. No gene is listed for this step.

Coenzyme A biosynthesis, pantothenate => CoA (module M00120, partly present):
(1) Pantothenate <=> D-4'-Phosphopantothenate. ATP + Pantothenate <=> ADP + D-4'-Phosphopantothenate (R03018, EC 2.7.1.33). Catalysed by type III pantothenate kinase: MAMA39_01360.
(2) D-4'-Phosphopantothenate <=> (R)-4'-Phosphopantothenoyl-L-cysteine. Reaction R04230 or R04231. No gene is listed for this step.
(3) (R)-4'-Phosphopantothenoyl-L-cysteine <=> Pantetheine 4'-phosphate. Reaction R03269. No gene is listed for this step.
(4) Pantetheine 4'-phosphate <=> Dephospho-CoA. ATP + Pantetheine 4'-phosphate <=> Diphosphate + Dephospho-CoA (R03035, EC 2.7.7.3). Catalysed by pantetheine-phosphate adenylyltransferase: MAMA39_04600.
(5) Dephospho-CoA <=> CoA. ATP + Dephospho-CoA <=> ADP + CoA (R00130, EC 2.7.1.24). Catalysed by dephospho-CoA kinase: MAMA39_05880.

Pyrimidine deoxyribonucleotide biosynthesis, UDP => dTTP (module M00938, partly present):
(1) UDP <=> dUDP. Reaction R02018 (MAMA39_03100, MAMA39_04800, MAMA39_04780), as in step 7 of module M00053.
(2) dUDP <=> dUTP. Reaction R02331. No gene is listed for this step.
(3) dUTP <=> dUMP. Reaction R02100. No gene is listed for this step.
(4) dUMP <=> dTMP. dUMP + 5,10-Methylenetetrahydrofolate <=> Dihydrofolate + dTMP (R02101, EC 2.1.1.45). Catalysed by thymidylate synthase: MAMA39_01970.
(5) dTMP <=> dTDP. ATP + dTMP <=> ADP + dTDP (R02094, EC 2.7.4.9). Catalysed by dTMP kinase: MAMA39_02530.
(6) dTDP <=> dTTP. Reaction R02093. No gene is listed for this step.

Methionine degradation (module M00035, partly present):
(1) L-Methionine <=> S-Adenosyl-L-methionine. Orthophosphate + Diphosphate + S-Adenosyl-L-methionine <=> ATP + L-Methionine + H2O (R00177, EC 2.5.1.6). Catalysed by S-adenosylmethionine synthetase: MAMA39_00990.
(2) S-Adenosyl-L-methionine <=> S-Adenosyl-L-homocysteine. S-Adenosyl-L-methionine + DNA cytosine <=> S-Adenosyl-L-homocysteine + 5-Methylcytosine in DNA (R04858, EC 2.1.1.37). Catalysed by DNA (cytosine-5)-methyltransferase 1: MAMA39_00370, MAMA39_03040.
(3) S-Adenosyl-L-homocysteine <=> L-Homocysteine. Reaction R00192. No gene is listed for this step.
(4) L-Serine + L-Homocysteine <=> L-Cystathionine. Reaction R01290. No gene is listed for this step.

GDP-Man biosynthesis, Fru-6P => GDP-Man (module M01000, partly present):
(1) D-Fructose 6-phosphate <=> D-Mannose 6-phosphate. D-Mannose 6-phosphate <=> D-Fructose 6-phosphate (R00772, EC 5.3.1.8). Catalysed by mannose-6-phosphate isomerase: MAMA39_05030.
(2) D-Mannose 6-phosphate <=> D-Mannose 1-phosphate (R01818, EC 5.4.2.8). Catalysed by phosphomannomutase: MAMA39_03600.
(3) D-Mannose 1-phosphate <=> GDP-mannose. Reaction R00885. No gene is listed for this step.

Further reactions:
- CTP + D-Ribitol 5-phosphate <=> CDP-ribitol. CTP + D-Ribitol 5-phosphate <=> Diphosphate + CDP-ribitol (R02921, EC 2.7.7.40). Catalysed by D-ribitol-5-phosphate cytidylyltransferase: MAMA39_03390.
- alpha-D-Glucose 6-phosphate <=> beta-D-Glucose 6-phosphate (R02739, EC 5.3.1.9). Catalysed by glucose-6-phosphate isomerase: MAMA39_04340.
- L-Glutamate <=> L-Glutamyl-tRNA(Glu). tRNA(Glu) + L-Glutamate + ATP <=> L-Glutamyl-tRNA(Glu) + Diphosphate + AMP (R05578, EC 6.1.1.24). Catalysed by nondiscriminating glutamyl-tRNA synthetase: MAMA39_02360.
- Glycine <=> Ammonia. Glycine + Tetrahydrofolate + NAD+ <=> 5,10-Methylenetetrahydrofolate + Ammonia + CO2 + NADH + H+ (R01221, EC 1.4.1.27). Catalysed by dihydrolipoyl dehydrogenase: MAMA39_00720, MAMA39_04310.
- Guanosine <=> alpha-D-Ribose 1-phosphate. Guanosine + Orthophosphate <=> Guanine + alpha-D-Ribose 1-phosphate (R02147, EC 2.4.2.1). Catalysed by purine-nucleoside phosphorylase: MAMA39_03560.
- Adenylyl-[sulfur-carrier protein] <=> Thiocarboxy-[sulfur-carrier protein]. [Enzyme]-S-sulfanylcysteine + Adenylyl-[sulfur-carrier protein] + Reduced acceptor <=> AMP + Thiocarboxy-[sulfur-carrier protein] + [Enzyme]-cysteine + Acceptor (R07461, EC 2.8.1.4). Catalysed by tRNA uracil 4-sulfurtransferase: MAMA39_06850.
- Nicotinate D-ribonucleotide <=> Deamino-NAD+. ATP + Nicotinate D-ribonucleotide <=> Diphosphate + Deamino-NAD+ (R03005, EC 2.7.7.18). Catalysed by nicotinate-nucleotide adenylyltransferase: MAMA39_01170.
- Deamino-NAD+ <=> NAD+. ATP + Deamino-NAD+ + Ammonia <=> AMP + Diphosphate + NAD+ (R00189, EC 6.3.1.5). Catalysed by NAD+ synthase: MAMA39_00610.
- Enzyme N6-(dihydrolipoyl)lysine <=> Enzyme N6-(lipoyl)lysine. Enzyme N6-(dihydrolipoyl)lysine + NAD+ <=> Enzyme N6-(lipoyl)lysine + NADH + H+ (R07618, EC 1.8.1.4). Catalysed by dihydrolipoyl dehydrogenase: MAMA39_00720, MAMA39_04310.
- 1-Deoxy-D-xylulose 5-phosphate <=> 2-C-Methyl-D-erythritol 4-phosphate. 2-C-Methyl-D-erythritol 4-phosphate + NADP+ <=> 1-Deoxy-D-xylulose 5-phosphate + NADPH + H+ (R05688, EC 1.1.1.267). Catalysed by 1-deoxy-D-xylulose-5-phosphate reductoisomerase: MAMA39_00930.
- 2-Phospho-4-(cytidine 5'-diphospho)-2-C-methyl-D-erythritol <=> 2-C-Methyl-D-erythritol 2,4-cyclodiphosphate. 2-Phospho-4-(cytidine 5'-diphospho)-2-C-methyl-D-erythritol <=> 2-C-Methyl-D-erythritol 2,4-cyclodiphosphate + CMP (R05637, EC 4.6.1.12). Catalysed by 2-C-methyl-D-erythritol 2,4-cyclodiphosphate synthase: MAMA39_01590.
- 2-C-Methyl-D-erythritol 2,4-cyclodiphosphate <=> 1-Hydroxy-2-methyl-2-butenyl 4-diphosphate. 2-C-Methyl-D-erythritol 2,4-cyclodiphosphate + 2 Reduced ferredoxin <=> 1-Hydroxy-2-methyl-2-butenyl 4-diphosphate + H2O + 2 Oxidized ferredoxin (R08689, EC 1.17.7.1). Catalysed by (E)-4-hydroxy-3-methylbut-2-enyl-diphosphate synthase: MAMA39_07030.
- 2-C-Methyl-D-erythritol 2,4-cyclodiphosphate <=> 1-Hydroxy-2-methyl-2-butenyl 4-diphosphate. 1-Hydroxy-2-methyl-2-butenyl 4-diphosphate + H2O + Oxidized flavodoxin <=> 2-C-Methyl-D-erythritol 2,4-cyclodiphosphate + Reduced flavodoxin (R10859, EC 1.17.7.3). Catalysed by (E)-4-hydroxy-3-methylbut-2-enyl-diphosphate synthase: MAMA39_07030.
- Anthraniloyl-CoA <=> 2-Methylquinolin-4-ol. Anthraniloyl-CoA + 2 Malonyl-CoA <=> 2-Methylquinolin-4-ol + 3 CO2 + 3 CoA (R12049, EC 2.3.1.-). Catalysed by acyl carrier protein: MAMA39_05180.
- D-Glyceraldehyde 3-phosphate <=> 3-Phospho-D-glycerate. D-Glyceraldehyde 3-phosphate + NADP+ + H2O <=> 3-Phospho-D-glycerate + NADPH + H+ (R01058, EC 1.2.1.9). Catalysed by glyceraldehyde-3-phosphate dehydrogenase (NADP+): MAMA39_05120.
- Inosine <=> Hypoxanthine. Inosine + Orthophosphate <=> Hypoxanthine + alpha-D-Ribose 1-phosphate (R01863, EC 2.4.2.1). Catalysed by purine-nucleoside phosphorylase: MAMA39_03560.
- Thiamin monophosphate <=> Thiamine. Thiamin monophosphate + H2O <=> Thiamine + Orthophosphate (R02135, EC 3.1.3.100). Catalysed by ribosome biogenesis GTPase / thiamine phosphate phosphatase: MAMA39_04360.
- Thiamine <=> Thiamin diphosphate. ATP + Thiamine <=> AMP + Thiamin diphosphate (R00619, EC 2.7.6.2). Catalysed by thiamine pyrophosphokinase: MAMA39_06720.
- Carbamoyl phosphate <=> L-Citrulline. Carbamoyl phosphate + L-Ornithine <=> Orthophosphate + L-Citrulline (R01398, EC 2.1.3.3). Catalysed by ornithine carbamoyltransferase: MAMA39_01520.
- D-glycero-beta-D-manno-Heptose 7-phosphate <=> D-glycero-beta-D-manno-Heptose 1,7-bisphosphate. ATP + D-glycero-beta-D-manno-Heptose 7-phosphate <=> ADP + D-glycero-beta-D-manno-Heptose 1,7-bisphosphate (R05646, EC 2.7.1.167). Catalysed by D-beta-D-heptose 7-phosphate kinase / D-beta-D-heptose 1-phosphate adenosyltransferase: MAMA39_02770.
- D-glycero-beta-D-manno-Heptose 1-phosphate <=> ADP-D-glycero-beta-D-manno-heptose. ATP + D-glycero-beta-D-manno-Heptose 1-phosphate <=> Diphosphate + ADP-D-glycero-beta-D-manno-heptose (R05644, EC 2.7.7.70). Catalysed by D-beta-D-heptose 7-phosphate kinase / D-beta-D-heptose 1-phosphate adenosyltransferase: MAMA39_02770.
- Reduced FMN <=> FMN. Reduced FMN + NAD+ <=> FMN + NADH + H+ (R05705, EC 1.5.1.39). Catalysed by FMN reductase [NAD(P)H]: MAMA39_02190.
- AMP <=> ADP. ATP + AMP <=> 2 ADP (R00127, EC 2.7.4.3). Catalysed by adenylate kinase: MAMA39_00040.
- Dihydrolipoylprotein <=> Lipoylprotein. Dihydrolipoylprotein + NAD+ <=> Lipoylprotein + NADH + H+ (R03815, EC 1.8.1.4). Catalysed by dihydrolipoyl dehydrogenase: MAMA39_00720, MAMA39_04310.
- 1-Acyl-sn-glycerol 3-phosphate <=> Phosphatidate. Phosphatidate + CoA <=> 1-Acyl-sn-glycerol 3-phosphate + Acyl-CoA (R02241, EC 2.3.1.51). Catalysed by 1-acyl-sn-glycerol-3-phosphate acyltransferase: MAMA39_01960.
- alpha-D-Glucose 6-phosphate <=> D-Glucose 1-phosphate. D-Glucose 1-phosphate <=> alpha-D-Glucose 6-phosphate (R00959, EC 5.4.2.2). Catalysed by phosphoglucomutase: MAMA39_03990.
- Phosphatidate <=> CDP-diacylglycerol. CTP + Phosphatidate <=> Diphosphate + CDP-diacylglycerol (R01799, EC 2.7.7.41). Catalysed by phosphatidate cytidylyltransferase: MAMA39_00920.
- Starch <=> D-Glucose 1-phosphate. Starch + Orthophosphate <=> Amylose + D-Glucose 1-phosphate (R02111, EC 2.4.1.1). Catalysed by pullulanase: MAMA39_04020.
